Lipids in an organism or community that the file does not name
Subsystem of SRR9222089.asm1 (Gibbons-Lab/2021_microbiome_course_data), a genome-scale metabolic model of an organism or community that the file does not name. It holds 5 reactions and 6 genes.
The model file names no subsystems; reactions are grouped by the subsystem or pathway that their identifiers have in BiGG, VMH, KEGG or MetaCyc, so a group may be only a fragment of its pathway.

- 2 2-Methylbutanoyl-CoA + O2 => 2 Trans-2-Methylbut-2-enoyl-CoA + 2 H2O in the cytosol. Acyl CoA dehydrogenase  2 methylbutnoyl CoA (EC 1.3.99.2), encoded by k141_513_34. MetaNetX MNXR95309.
- Decanoyl CoA + NAD+ <=> Trans-Dec-2-enoyl-CoA + H+ + NADH in the cytosol. Acyl CoA dehydrogenase  decanoyl CoA (EC 1.3.99.3), encoded by k141_513_34. MetaNetX MNXR95312.
- Dodecanoyl CoA n C120CoA + NAD+ <=> H+ + NADH + Trans Dodec 2 enoyl CoA in the cytosol. Acyl CoA dehydrogenase  dodecanoyl CoA, encoded by k141_513_34. MetaNetX MNXR95314.
- NAD+ + Palmitoyl-CoA (n-C16:0CoA) <=> H+ + Trans-Hexadec-2-enoyl-CoA + NADH in the cytosol. Acyl-CoA dehydrogenase (hexadecanoyl-CoA), encoded by k141_513_34. Rhea 46072, 46073; MetaNetX MNXR95316.
- Acetyl-CoA + 17 H+ + 6 Malonyl CoA + 12 NADPH => 6 CO2 + 7 CoA + 5 H2O + 12 NADP+ + Tetradecanoate (n-C14:0) in the cytosol. B-ketoacyl synthetase (n-C14:0) (EC 2.3.1.41), encoded by (k141_280_36 and k141_402_53 and k141_448_16 and k141_500_134) or (k141_280_36 and k141_373_190 and k141_402_53 and k141_448_16 and k141_500_134). MetaNetX MNXR100917.

Genes: k141_513_34, k141_280_36, k141_402_53, k141_448_16, k141_500_134, k141_373_190